# Metabolic pathways - Formica exsecta (narrow-headed ant) (part 9 of 9)
KEGG pathway fex01100
Organism: Formica exsecta (narrow-headed ant) (Eukaryotes > Animals > Insects > Hymenoptera)
Genes are placed on KEGG's reference pathway by orthology. The organism may not use every step.

[Further reactions]
* Protein N6-methyl-L-lysine <=> Protein N6,N6-dimethyl-L-lysine. S-Adenosyl-L-methionine + Protein N6-methyl-L-lysine <=> S-Adenosyl-L-homocysteine + Protein N6,N6-dimethyl-L-lysine (R04866, EC 2.1.1.354, 2.1.1.355, 2.1.1.356, 2.1.1.357, 2.1.1.359, 2.1.1.360, 2.1.1.362, 2.1.1.60). Catalysed by [histone H3]-lysine4 N-trimethyltransferase ASH1L: ash1; [histone H3]-lysine4 N-trimethyltransferase MLL3: 115233103; [histone H3]-lysine4 N-trimethyltransferase MLL5: upSET; [histone H3]-lysine9 N-trimethyltransferase SUV39H: Su(var)3-9; [histone H3]-lysine9 N-trimethyltransferase EHMT: G9a; [histone H3]-lysine4 N-trimethyltransferase SETD1: Set1; [histone H3]-lysine36 N-trimethyltransferase: Set2; [histone H3]-lysine36 N-dimethyltransferase NSD2: NSD; [histone H3]-lysine4/36 N-trimethyltransferase SMYD: Smyd3; [histone H3]-lysine79 N-trimethyltransferase: gpp; [histone H4]-N-methyl-L-lysine20 N-methyltransferase: Hmt4-20 (115246007); [histone H3]-lysine27 N-trimethyltransferase EZH2: E(z); [histone H3]-lysine36 N-dimethyltransferase SETMAR: 115238654, 115240491, 115241982, 115245419; calmodulin-lysine N-methyltransferase: 115242439.
* Protein N6,N6-dimethyl-L-lysine <=> Protein N6,N6,N6-trimethyl-L-lysine. S-Adenosyl-L-methionine + Protein N6,N6-dimethyl-L-lysine <=> S-Adenosyl-L-homocysteine + Protein N6,N6,N6-trimethyl-L-lysine (R04867, EC 2.1.1.354, 2.1.1.355, 2.1.1.356, 2.1.1.359, 2.1.1.360, 2.1.1.366, 2.1.1.60). Catalysed by [histone H3]-lysine4 N-trimethyltransferase ASH1L: ash1; [histone H3]-lysine4 N-trimethyltransferase MLL3: 115233103; [histone H3]-lysine4 N-trimethyltransferase MLL5: upSET; [histone H3]-lysine9 N-trimethyltransferase SUV39H: Su(var)3-9; [histone H3]-lysine9 N-trimethyltransferase EHMT: G9a; [histone H3]-N6,N6-dimethyl-lysine9 N-methyltransferase: egg (115233743); [histone H3]-lysine4 N-trimethyltransferase SETD1: Set1; [histone H3]-lysine36 N-trimethyltransferase: Set2; [histone H3]-lysine36 N-dimethyltransferase NSD2: NSD; [histone H3]-lysine4/36 N-trimethyltransferase SMYD: Smyd3; [histone H3]-lysine79 N-trimethyltransferase: gpp; [histone H3]-lysine27 N-trimethyltransferase EZH2: E(z); calmodulin-lysine N-methyltransferase: 115242439.
* Glutaminyl-tRNA <=> L-Glutamyl-tRNA(Gln). Glutaminyl-tRNA + L-Glutamate + Orthophosphate + ADP <=> L-Glutamyl-tRNA(Gln) + L-Glutamine + ATP + H2O (R03905, EC 6.3.5.7). Catalysed by aspartyl-tRNA(Asn)/glutamyl-tRNA(Gln) amidotransferase subunit A: GatA (115239211); aspartyl-tRNA(Asn)/glutamyl-tRNA(Gln) amidotransferase subunit B: GatB (115239073); aspartyl-tRNA(Asn)/glutamyl-tRNA(Gln) amidotransferase subunit C: GatC (115240036).
* 3-Hydroxyisovaleryl-CoA <=> 3-Methylcrotonyl-CoA. 3-Hydroxyisovaleryl-CoA <=> 3-Methylcrotonyl-CoA + H2O (R04137, EC 4.2.1.17). Catalysed by enoyl-CoA hydratase: Echs1; enoyl-CoA hydratase / long-chain 3-hydroxyacyl-CoA dehydrogenase: Mtpalpha.
* 2-Acyl-1-alkyl-sn-glycero-3-phosphate <=> 1-Alkyl-2-acylglycerol. 2-Acyl-1-alkyl-sn-glycero-3-phosphate + H2O <=> 1-Alkyl-2-acylglycerol + Orthophosphate (R04162, EC 3.1.3.4). Catalysed by phospholipid phosphatase: wun, 115240508.
* Globoside <=> alpha-D-Galactosyl-(1->4)-beta-D-galactosyl-(1->4)-beta-D-glucosyl-(1<->1)-ceramide. alpha-D-Galactosyl-(1->4)-beta-D-galactosyl-(1->4)-beta-D-glucosyl-(1<->1)-ceramide + N-Acetyl-D-galactosamine <=> Globoside + H2O (R04184, EC 3.2.1.52). Catalysed by hexosaminidase: Hexo1.
* (2S,3S)-3-Hydroxy-2-methylbutanoyl-CoA <=> 2-Methylacetoacetyl-CoA. (2S,3S)-3-Hydroxy-2-methylbutanoyl-CoA + NAD+ <=> 2-Methylacetoacetyl-CoA + NADH + H+ (R04203, EC 1.1.1.178, 1.1.1.35). Catalysed by 3-hydroxyacyl-CoA dehydrogenase / 3-hydroxy-2-methylbutyryl-CoA dehydrogenase: scu (115245137).
* (2S,3S)-3-Hydroxy-2-methylbutanoyl-CoA <=> 2-Methylbut-2-enoyl-CoA. (2S,3S)-3-Hydroxy-2-methylbutanoyl-CoA <=> 2-Methylbut-2-enoyl-CoA + H2O (R04204, EC 4.2.1.17). Catalysed by enoyl-CoA hydratase: Echs1; enoyl-CoA hydratase / long-chain 3-hydroxyacyl-CoA dehydrogenase: Mtpalpha.
* 2-Methylbut-2-enoyl-CoA <=> (S)-2-Methylbutanoyl-CoA. (S)-2-Methylbutanoyl-CoA + Acceptor <=> 2-Methylbut-2-enoyl-CoA + Reduced acceptor (R03172, EC 1.3.8.1, 1.3.8.5, 1.3.8.7). Catalysed by butyryl-CoA dehydrogenase: Arc42; acyl-CoA dehydrogenase: Mcad; short-chain 2-methylacyl-CoA dehydrogenase: 115239064.
* 2-Aminoethylphosphonate <=> CMP-2-aminoethylphosphonate. CTP + 2-Aminoethylphosphonate <=> Diphosphate + CMP-2-aminoethylphosphonate (R04247, EC 2.7.7.14). Catalysed by ethanolamine-phosphate cytidylyltransferase: Pect.
* CMP-2-aminoethylphosphonate <=> Diacylglyceryl-2-aminoethylphosphonate. CMP-2-aminoethylphosphonate + 1,2-Diacyl-sn-glycerol <=> CMP + Diacylglyceryl-2-aminoethylphosphonate (R04920, EC 2.7.8.1). Catalysed by ethanolaminephosphotransferase: 115233548; choline/ethanolamine phosphotransferase: bbc.
* O-1-Alk-1-enyl-2-acyl-sn-glycero-3-phosphoethanolamine <=> 1-Alkyl-2-acylglycerophosphoethanolamine. 1-Alkyl-2-acylglycerophosphoethanolamine + 2 Ferrocytochrome b5 + Oxygen + 2 H+ <=> O-1-Alk-1-enyl-2-acyl-sn-glycero-3-phosphoethanolamine + 2 Ferricytochrome b5 + 2 H2O (R04571, EC 1.14.19.77). Catalysed by plasmanylethanolamine desaturase: Kua (115233409).
* O-1-Alk-1-enyl-2-acyl-sn-glycero-3-phosphoethanolamine <=> 1-Alkenyl-2-acylglycerol. O-1-Alk-1-enyl-2-acyl-sn-glycero-3-phosphoethanolamine + CMP <=> 1-Alkenyl-2-acylglycerol + CDP-ethanolamine (R07384, EC 2.7.8.1). Catalysed by ethanolaminephosphotransferase: 115233548; choline/ethanolamine phosphotransferase: bbc.
* O-1-Alk-1-enyl-2-acyl-sn-glycero-3-phosphoethanolamine <=> 2-Acyl-1-(1-alkenyl)-sn-glycero-3-phosphate. O-1-Alk-1-enyl-2-acyl-sn-glycero-3-phosphoethanolamine + H2O <=> 2-Acyl-1-(1-alkenyl)-sn-glycero-3-phosphate + Ethanolamine (R07385, EC 3.1.4.4). Catalysed by phospholipase D1/2: Pld; phospholipase D3/4: 115241036.
* Phosphatidylinositol-3,4,5-trisphosphate <=> 1-Phosphatidyl-D-myo-inositol 4,5-bisphosphate. Phosphatidylinositol-3,4,5-trisphosphate + H2O <=> 1-Phosphatidyl-D-myo-inositol 4,5-bisphosphate + Orthophosphate (R04513, EC 3.1.3.67). Catalysed by phosphatidylinositol-3,4,5-trisphosphate 3-phosphatase and dual-specificity protein phosphatase PTEN: Pten.
* Phosphatidylinositol-3,4,5-trisphosphate <=> 1-Phosphatidyl-D-myo-inositol 4,5-bisphosphate. ATP + 1-Phosphatidyl-D-myo-inositol 4,5-bisphosphate <=> ADP + Phosphatidylinositol-3,4,5-trisphosphate (R04545, EC 2.7.1.153). Catalysed by phosphatidylinositol-4,5-bisphosphate 3-kinase catalytic subunit alpha/beta/delta: Pi3K92E (115234077).
* D-Galactosyl-N-acetyl-D-galactosaminyl-(N-acetylneuraminyl)-D-galactosyl-D-glucosylceramide <=> N-Acetyl-D-galactosaminyl-(N-acetylneuraminyl)-D-galactosyl-D-glucosylceramide. D-Galactosyl-N-acetyl-D-galactosaminyl-(N-acetylneuraminyl)-D-galactosyl-D-glucosylceramide + H2O <=> N-Acetyl-D-galactosaminyl-(N-acetylneuraminyl)-D-galactosyl-D-glucosylceramide + D-Galactose (R04633, EC 3.2.1.23). Catalysed by beta-galactosidase: 115245004.
* N-Acetyl-D-galactosaminyl-(N-acetylneuraminyl)-D-galactosyl-D-glucosylceramide <=> GM3. N-Acetyl-D-galactosaminyl-(N-acetylneuraminyl)-D-galactosyl-D-glucosylceramide + H2O <=> GM3 + N-Acetyl-D-galactosamine (R04586, EC 3.2.1.52). Catalysed by hexosaminidase: Hexo1.
* 5-Hydroxyindoleacetaldehyde <=> 5-Hydroxyindoleacetate. 5-Hydroxyindoleacetaldehyde + NAD+ + H2O <=> 5-Hydroxyindoleacetate + H+ + NADH (R04903, EC 1.2.1.3). Catalysed by aldehyde dehydrogenase (NAD+): 115235576, Aldh; aldehyde dehydrogenase family 7 member A1: Aldh7A1.
* 5-Hydroxykynurenamine <=> 5-Hydroxykynurenine. 5-Hydroxykynurenamine + CO2 <=> 5-Hydroxykynurenine (R04909, EC 4.1.1.28). Catalysed by aromatic-L-amino-acid/L-tryptophan decarboxylase: 115236428, Ddc.
* Se-Methyl-L-selenocysteine <=> Methaneselenol. Se-Methyl-L-selenocysteine + H2O <=> Pyruvate + Ammonia + Methaneselenol (R09366, EC 4.4.1.1, 4.4.1.13). Catalysed by kynurenine---oxoglutarate transaminase / cysteine-S-conjugate beta-lyase / glutamine---phenylpyruvate transaminase: Kyat; cystathionine gamma-lyase: Cth.
* L-Selenocystathionine <=> Selenohomocysteine. L-Selenocystathionine + H2O <=> Selenohomocysteine + Ammonia + Pyruvate (R04941, EC 4.4.1.13). Catalysed by kynurenine---oxoglutarate transaminase / cysteine-S-conjugate beta-lyase / glutamine---phenylpyruvate transaminase: Kyat.
* L-Selenomethionine <=> Methaneselenol. L-Selenomethionine + H2O <=> Methaneselenol + Ammonia + 2-Oxobutanoate (R04770, EC 4.4.1.1). Catalysed by cystathionine gamma-lyase: Cth.
* L-Selenomethionine <=> Selenomethionyl-tRNA(Met). ATP + L-Selenomethionine + tRNA(Met) <=> AMP + Diphosphate + Selenomethionyl-tRNA(Met) (R04773, EC 6.1.1.10). Catalysed by methionyl-tRNA synthetase: MetRS (115237517), MetRS-m (115243110).
* D-Urobilinogen <=> Bilirubin beta-diglucuronide. Bilirubin beta-diglucuronide + 2 H2O + 3 Reduced acceptor <=> D-Urobilinogen + 2 D-Glucuronate + 3 Acceptor (R04979, EC 3.2.1.31). Catalysed by beta-glucuronidase: 115238614.
* GA1 <=> GA2. GA1 + H2O <=> GA2 + D-Galactose (R05112, EC 3.2.1.23). Catalysed by beta-galactosidase: 115245004.
* GA2 <=> Lactosylceramide. GA2 + H2O <=> Lactosylceramide + N-Acetyl-D-galactosamine (R03492, EC 3.2.1.52). Catalysed by hexosaminidase: Hexo1.
* trans-3-Chloroacrylic acid <=> trans-3-Chloroallyl aldehyde. trans-3-Chloroallyl aldehyde + H2O <=> trans-3-Chloroacrylic acid + 2 H+ (R05237, EC 1.2.1.3). Catalysed by aldehyde dehydrogenase (NAD+): 115235576, Aldh.
* trans-3-Chloroallyl aldehyde <=> trans-3-Chloro-2-propene-1-ol. trans-3-Chloro-2-propene-1-ol + NAD+ <=> trans-3-Chloroallyl aldehyde + NADH + H+ (R05233, EC 1.1.1.1). Catalysed by S-(hydroxymethyl)glutathione dehydrogenase / alcohol dehydrogenase: Fdh.
* cis-3-Chloroacrylic acid <=> cis-3-Chloroallyl aldehyde. cis-3-Chloroallyl aldehyde + H2O <=> cis-3-Chloroacrylic acid + 2 H+ (R05238, EC 1.2.1.3). Catalysed by aldehyde dehydrogenase (NAD+): 115235576, Aldh.
* cis-3-Chloroallyl aldehyde <=> cis-3-Chloro-2-propene-1-ol. cis-3-Chloro-2-propene-1-ol + NAD+ <=> cis-3-Chloroallyl aldehyde + NADH + H+ (R05234, EC 1.1.1.1). Catalysed by S-(hydroxymethyl)glutathione dehydrogenase / alcohol dehydrogenase: Fdh.
* Chloroacetic acid <=> Chloroacetaldehyde. Chloroacetaldehyde + NAD+ + H2O <=> Chloroacetic acid + NADH + H+ (R05286, EC 1.2.1.3). Catalysed by aldehyde dehydrogenase (NAD+): 115235576, Aldh.
* Reduced riboflavin <=> Riboflavin. Reduced riboflavin + NADP+ <=> Riboflavin + NADPH + H+ (R05707, EC 1.5.1.30). Catalysed by biliverdin reductase / flavin reductase: 115234327.
* 1-Phosphatidyl-1D-myo-inositol 3,5-bisphosphate <=> 1-Phosphatidyl-1D-myo-inositol 3-phosphate. ATP + 1-Phosphatidyl-1D-myo-inositol 3-phosphate <=> ADP + 1-Phosphatidyl-1D-myo-inositol 3,5-bisphosphate (R05802, EC 2.7.1.150). Catalysed by 1-phosphatidylinositol-3-phosphate 5-kinase: fab1 (115240672).
* Forssman antigen <=> Globoside. H2O + Forssman antigen <=> N-Acetyl-D-galactosamine + Globoside (R05966, EC 3.2.1.49). Catalysed by alpha-N-acetylgalactosaminidase: 115236284.
* Globo-H <=> Galactosylgloboside. GDP-L-fucose + Galactosylgloboside <=> GDP + Globo-H (R05968, EC 2.4.1.69). Catalysed by galactoside 2-L-fucosyltransferase 1/2: 115240039.
* L-Allothreonine <=> Glycine. L-Allothreonine <=> Glycine + Acetaldehyde (R06171, EC 4.1.2.48). Catalysed by threonine aldolase: 115239702.
* Gal-TypeIIA glycolipid <=> Type IIIH glycolipid. GDP-L-fucose + Gal-TypeIIA glycolipid <=> GDP + Type IIIH glycolipid (R06031, EC 2.4.1.69). Catalysed by galactoside 2-L-fucosyltransferase 1/2: 115240039.
* 15(S)-HPETE <=> (15S)-15-Hydroxy-5,8,11-cis-13-trans-eicosatetraenoate. 2 Glutathione + 15(S)-HPETE <=> Glutathione disulfide + (15S)-15-Hydroxy-5,8,11-cis-13-trans-eicosatetraenoate + H2O (R07035, EC 1.11.1.12). Catalysed by phospholipid-hydroperoxide glutathione peroxidase: 115245404.
* 1-(1-Alkenyl)-sn-glycero-3-phosphoethanolamine <=> O-1-Alk-1-enyl-2-acyl-sn-glycero-3-phosphoethanolamine. O-1-Alk-1-enyl-2-acyl-sn-glycero-3-phosphoethanolamine + H2O <=> 1-(1-Alkenyl)-sn-glycero-3-phosphoethanolamine + Carboxylate (R07379, EC 3.1.1.4). Catalysed by secretory phospholipase A2: 115233417, Pla2, 115236588, GXIVsPLA2, 115242465; calcium-independent phospholipase A2: iPLA2-VIA.
* 1-(1-Alkenyl)-sn-glycero-3-phosphoethanolamine <=> 1-(1-Alkenyl)-sn-glycero-3-phosphate. 1-(1-Alkenyl)-sn-glycero-3-phosphoethanolamine + H2O <=> 1-(1-Alkenyl)-sn-glycero-3-phosphate + Ethanolamine (R07388, EC 3.1.4.39). Catalysed by lysophospholipase D: 115243427.
* 9-cis-Retinol <=> 9-cis-Retinal. 9-cis-Retinol + NADP+ <=> 9-cis-Retinal + NADPH + H+ (R08383, EC 1.1.1.-). Catalysed by dehydrogenase/reductase SDR family member 4: 115234959, 115239667; retinol dehydrogenase 12: 115234500, 115235241, 115239135, 115239152, 115239187, 115239188, 115239189.
* N-Acetyl-D-galactosamine <=> N-Acetyl-alpha-D-galactosamine 1-phosphate. N-Acetyl-D-galactosamine + ATP <=> N-Acetyl-alpha-D-galactosamine 1-phosphate + ADP (R08967, EC 2.7.1.157). Catalysed by N-acetylgalactosamine kinase: Galk (115239031).
* FADH2 <=> FAD. FAD + NADPH + H+ <=> FADH2 + NADP+ (R09520, EC 1.5.1.30). Catalysed by biliverdin reductase / flavin reductase: 115234327.
* Phosphatidylinositol-3,4,5-trisphosphate <=> 1-Phosphatidyl-1D-myo-inositol 3,4-bisphosphate. Phosphatidylinositol-3,4,5-trisphosphate + H2O <=> 1-Phosphatidyl-1D-myo-inositol 3,4-bisphosphate + Orthophosphate (R09827, EC 3.1.3.36). Catalysed by inositol polyphosphate 5-phosphatase INPP5B/F: Ocrl; inositol polyphosphate 5-phosphatase INPP5E: INPP5E; synaptojanin: Synj.
* Leukotriene C4 <=> Leukotriene D4. Leukotriene C4 + H2O <=> Leukotriene D4 + L-Glutamate (R09875, EC 3.4.19.14). Catalysed by gamma-glutamyltranspeptidase / glutathione hydrolase / leukotriene-C4 hydrolase: 115239957, 115244258.
* 2,3-Epoxymenaquinone <=> Menaquinol. 2,3-Epoxymenaquinone + Gla protein + H2O <=> Menaquinol + Gla protein precursor + CO2 + Oxygen (R09991, EC 4.1.1.90). Catalysed by vitamin K-dependent gamma-carboxylase: GC.
* 2,3-Epoxymenaquinone <=> Menaquinone. 2,3-Epoxymenaquinone + Dithiothreitol <=> Menaquinone + Oxidized dithiothreitol + H2O (R09992, EC 1.17.4.4). Catalysed by vitamin-K-epoxide reductase (warfarin-sensitive): Vkor.
* Very-long-chain (3R)-3-hydroxyacyl-CoA <=> Very-long-chain 3-oxoacyl-CoA. Very-long-chain (3R)-3-hydroxyacyl-CoA + NADP+ <=> Very-long-chain 3-oxoacyl-CoA + NADPH + H+ (R10826, EC 1.1.1.330). Catalysed by 17beta-estradiol 17-dehydrogenase / very-long-chain 3-oxoacyl-CoA reductase: 115239309.
* Very-long-chain (3R)-3-hydroxyacyl-CoA <=> Very-long-chain trans-2,3-dehydroacyl-CoA. Very-long-chain (3R)-3-hydroxyacyl-CoA <=> Very-long-chain trans-2,3-dehydroacyl-CoA + H2O (R10827, EC 4.2.1.134). Catalysed by very-long-chain (3R)-3-hydroxyacyl-CoA dehydratase: Hacd2 (115242088), Hacd1 (115242970).
* 1-Phosphatidyl-1D-myo-inositol 3,5-bisphosphate <=> 1-Phosphatidyl-1D-myo-inositol 5-phosphate. 1-Phosphatidyl-1D-myo-inositol 3,5-bisphosphate + H2O <=> 1-Phosphatidyl-1D-myo-inositol 5-phosphate + Orthophosphate (R10928, EC 3.1.3.95). Catalysed by myotubularin-related protein 1/2: mtm (115243634); myotubularin-related protein 3/4: 115237125; myotubularin-related protein 6/7/8: Mtmr6 (115238363); myotubularin-related protein 14: EDTP (115237617).
* 1-Phosphatidyl-1D-myo-inositol 5-phosphate <=> 1-Phosphatidyl-D-myo-inositol 4,5-bisphosphate. ATP + 1-Phosphatidyl-1D-myo-inositol 5-phosphate <=> ADP + 1-Phosphatidyl-D-myo-inositol 4,5-bisphosphate (R05803, EC 2.7.1.149). Catalysed by 1-phosphatidylinositol-5-phosphate 4-kinase: PIP4K (115240987).
* (S)-2-Aminobutanoate <=> 2-Oxobutanoate. (S)-2-Aminobutanoate + 2-Oxoglutarate <=> 2-Oxobutanoate + L-Glutamate (R10991, EC 2.6.1.42). Catalysed by branched-chain amino acid aminotransferase: Bcat.
* (S)-2-Aminobutanoate <=> gamma-L-Glutamyl-L-2-aminobutyrate. ATP + L-Glutamate + (S)-2-Aminobutanoate <=> ADP + Orthophosphate + gamma-L-Glutamyl-L-2-aminobutyrate (R10993, EC 6.3.2.2). Catalysed by glutamate---cysteine ligase catalytic subunit: Gclc; glutamate---cysteine ligase regulatory subunit: Gclm.
* gamma-L-Glutamyl-L-2-aminobutyrate <=> Ophthalmate. ATP + gamma-L-Glutamyl-L-2-aminobutyrate + Glycine <=> ADP + Orthophosphate + Ophthalmate (R10994, EC 6.3.2.3). Catalysed by glutathione synthase: 115235239, 115236237, 115245505.
* 1-Phosphatidyl-1D-myo-inositol 3,5-bisphosphate <=> 1-Phosphatidyl-1D-myo-inositol 3-phosphate. 1-Phosphatidyl-1D-myo-inositol 3,5-bisphosphate + H2O <=> 1-Phosphatidyl-1D-myo-inositol 3-phosphate + Orthophosphate (R12124, EC 3.1.3.-). Catalysed by phosphatidylinositol 3,5-bisphosphate 5-phosphatase: FIG4 (115238271).
* Polyprenol <=> Dolichol. Dolichol + NADP+ <=> Polyprenol + NADPH + H+ (R12299, EC 1.3.1.94). Catalysed by 3-oxo-5-alpha-steroid 4-dehydrogenase 3 / polyprenol reductase: 115238156.
* Dolichol <=> Dolichyl phosphate. CTP + Dolichol <=> CDP + Dolichyl phosphate (R01018, EC 2.7.1.108). Catalysed by dolichol kinase: Dolk (115233676).
* Dolichal <=> ditrans,polycis-Polyprenal. Dolichal + NADP+ <=> ditrans,polycis-Polyprenal + NADPH + H+ (R13444, EC 1.3.1.94). Catalysed by 3-oxo-5-alpha-steroid 4-dehydrogenase 3 / polyprenol reductase: 115238156.
* C22972 <=> C22966 + Hexadecanoic acid. C22972 + H2O <=> C22966 + Hexadecanoic acid (R12687, EC 3.-.-.-). Catalysed by GPI inositol-deacylase: PGAP1.
* C22966 <=> C22967. C22966 + H2O <=> C22967 + Unsaturated fatty acid (R13395, EC 3.1.1.-). Catalysed by post-GPI attachment to proteins factor 3: PGAP3.
* Acyl-[acyl-carrier protein] + Malonyl-[acyl-carrier protein] <=> 3-Oxoacyl-[acyl-carrier protein] + CO2 + Acyl-carrier protein (R02768, EC 2.3.1.179). Catalysed by 3-oxoacyl-[acyl-carrier-protein] synthase II: 115234179, 115245798.

[Other genes on the map]
* RFeSP (115233007): cytochrome b-c1 complex subunit Rieske, mitochondrial isoform X1 [K00411; EC 7.1.1.8]
* 115236643: uncharacterized protein LOC115236643 [K00411; EC 7.1.1.8]
* 115238090: cytochrome b-c1 complex subunit Rieske, mitochondrial-like [K00411; EC 7.1.1.8]
* 115243852: uncharacterized protein LOC115243852 [K00412]
* Cyt-c1 (115240813): cytochrome c1, heme protein, mitochondrial [K00413]
* 115243710: cytochrome c1-2, heme protein, mitochondrial-like [K00413]
* 115243844: uncharacterized protein LOC115243844 [K00413]
* UQCR-C2 (115240886): cytochrome b-c1 complex subunit 2, mitochondrial [K00415]
* UQCR-11 (115234865): cytochrome b-c1 complex subunit 6, mitochondrial [K00416]
* 115245205: cytochrome b-c1 complex subunit 7-like [K00417]
* 115236783: cytochrome b-c1 complex subunit 8-like [K00418]
* UQCR-Q (115241407): cytochrome b-c1 complex subunit 8-like [K00418]
* ox (115241040): cytochrome b-c1 complex subunit 9 [K00419]
* UQCR-6.4 (115245182): cytochrome b-c1 complex subunit 10-like [K00420]
* 115236376: acyl-CoA Delta(11) desaturase-like [K00507; EC 1.14.19.1]
* 115236378: acyl-CoA Delta(11) desaturase-like [K00507; EC 1.14.19.1]
* 115236379: acyl-CoA Delta(11) desaturase [K00507; EC 1.14.19.1]
* 115239627: acyl-CoA Delta(11) desaturase-like [K00507; EC 1.14.19.1]
* 115241374: (11Z)-hexadec-11-enoyl-CoA conjugase-like [K00507; EC 1.14.19.1]
* 115242509: acyl-CoA Delta(11) desaturase-like isoform X1 [K00507; EC 1.14.19.1]
* Hsepi (115245702): D-glucuronyl C5-epimerase B [K01793; EC 5.1.3.17]
* ATPsynB (115233359): ATP synthase subunit b, mitochondrial [K02127]
* ATPsynC (115233496): ATP synthase lipid-binding protein, mitochondrial [K02128]
* ATPsynE (115239531): ATP synthase subunit e, mitochondrial [K02129]
* ATPsynF (115239711): putative ATP synthase subunit f, mitochondrial [K02130]
* 115239683: ATP synthase-coupling factor 6, mitochondrial-like [K02131]
* blw (115240617): ATP synthase subunit alpha, mitochondrial [K02132]
* ATPsynbeta (115243237): ATP synthase subunit beta, mitochondrial [K02133; EC 7.1.2.2]
* ATPsyndelta (115242985): ATP synthase subunit delta, mitochondrial [K02134]
* 115243044: protein stunted-like isoform X1 [K02135]
* ATPsyngamma (115243356): ATP synthase subunit gamma, mitochondrial isoform X1 [K02136]
* ATPsynO (115235019): ATP synthase subunit O, mitochondrial [K02137]
* 115240929: ATP synthase subunit d, mitochondrial-like [K02138]
* ATPsynG (115237472): ATP synthase subunit g, mitochondrial [K02140]
* VhaSFD (115232939): V-type proton ATPase subunit H isoform X1 [K02144]
* 115237789: V-type proton ATPase catalytic subunit A [K02145; EC 7.1.2.2]
* VhaAC39-1 (115246154): V-type proton ATPase subunit d [K02146]
* Vha55 (115240178): V-type proton ATPase subunit B [K02147]
* Vha44 (115242836): V-type proton ATPase subunit C isoform X1 [K02148]
* 115236343: V-type proton ATPase subunit D-like [K02149]
* Vha36-1 (115243203): V-type proton ATPase subunit D [K02149]
* Vha26 (115243794): V-type proton ATPase subunit E [K02150]
* Vha14-1 (115234220): V-type proton ATPase subunit F [K02151]
* Vha13 (115238255): V-type proton ATPase subunit G [K02152]
* 115239054: V-type proton ATPase subunit e 2-like [K02153]
* Vha100-2 (115240014): V-type proton ATPase 116 kDa subunit a isoform X1 [K02154]
* Vha100-1 (115242850): V-type proton ATPase 116 kDa subunit a isoform X1 [K02154]
* Vha16 (115235789): V-type proton ATPase 16 kDa proteolipid subunit [K02155]
* Cox11 (115234620): cytochrome c oxidase assembly protein COX11, mitochondrial isoform X1 [K02258]
* Cox17 (115240011): cytochrome c oxidase copper chaperone [K02260]
* 115237723: cytochrome c oxidase subunit 4 isoform 1, mitochondrial-like [K02263]
* COX5A (115243531): cytochrome c oxidase subunit 5A, mitochondrial [K02264]
* 115244339: cytochrome c oxidase subunit 5B, mitochondrial-like [K02265]
* 115235281: cytochrome c oxidase subunit 6A2, mitochondrial-like [K02266]
* 115235041: cytochrome c oxidase subunit 6b-3-like isoform X1 [K02267]
* Cox6c (115239261): cytochrome c oxidase subunit 6C [K02268]
* 115239423: uncharacterized protein LOC115239423 [K02275; EC 7.1.1.9]
* Oscillin (115240517): glucosamine-6-phosphate isomerase isoform X1 [K02564; EC 3.5.99.6]
* sfl (115242113): bifunctional heparan sulfate N-deacetylase/N-sulfotransferase [K02577; EC 3.5.1.-, 2.8.2.8]
* 115232735: acetyl-coenzyme A transporter 1 [K03372; EC 2.3.1.-]
* VhaPPA1-1 (115244452): V-type proton ATPase 21 kDa proteolipid subunit [K03661]
* ND-18 (115236142): NADH dehydrogenase [ubiquinone] iron-sulfur protein 4, mitochondrial [K03937]
* ND-15 (115243364): NADH dehydrogenase [ubiquinone] iron-sulfur protein 5 [K03938]
* 115234869: NADH dehydrogenase [ubiquinone] iron-sulfur protein 6, mitochondrial-like [K03939]
* 115234927: NADH dehydrogenase [ubiquinone] iron-sulfur protein 6, mitochondrial-like [K03939]
* 115234929: NADH dehydrogenase [ubiquinone] iron-sulfur protein 6, mitochondrial-like [K03939]
* ND-B8 (115242951): NADH dehydrogenase [ubiquinone] 1 alpha subcomplex subunit 2 [K03946]
* ND-MLRQ (115245124): cytochrome c oxidase subunit NDUFA4 [K03948]
* ND-13B (115243641): NADH dehydrogenase [ubiquinone] 1 alpha subcomplex subunit 5 [K03949]
* ND-B14 (115238472): NADH dehydrogenase [ubiquinone] 1 alpha subcomplex subunit 6 [K03950]
* 115245597: NADH dehydrogenase [ubiquinone] 1 alpha subcomplex subunit 7-like [K03951]
* ND-19 (115242082): NADH dehydrogenase [ubiquinone] 1 alpha subcomplex subunit 8 [K03952]
* ND-39 (115238347): NADH dehydrogenase [ubiquinone] 1 alpha subcomplex subunit 9, mitochondrial [K03953]
* ND-42 (115233744): NADH dehydrogenase [ubiquinone] 1 alpha subcomplex subunit 10, mitochondrial [K03954]
* ND-ACP (115234453): acyl carrier protein, mitochondrial [K03955]
* ND-B14.7 (115233439): uncharacterized protein LOC115233439 [K03956]
* ND-MNLL (115235226): NADH dehydrogenase [ubiquinone] 1 beta subcomplex subunit 1 [K03957]
* Ndufb2 (115235577): NADH dehydrogenase [ubiquinone] 1 beta subcomplex subunit 2, mitochondrial-like [K03958]
* ND-B12 (115241303): NADH dehydrogenase [ubiquinone] 1 beta subcomplex subunit 3 [K03959]
* ND-B15 (115238681): uncharacterized protein LOC115238681 [K03960]
* ND-SGDH (115239902): NADH dehydrogenase [ubiquinone] 1 beta subcomplex subunit 5, mitochondrial [K03961]
* ND-B17 (115245719): NADH dehydrogenase [ubiquinone] 1 beta subcomplex subunit 6 [K03962]
* ND-B18 (115245336): NADH dehydrogenase [ubiquinone] 1 beta subcomplex subunit 7 [K03963]
* ND-ASHI (115242184): NADH dehydrogenase [ubiquinone] 1 beta subcomplex subunit 8, mitochondrial [K03964]
* ND-B22 (115235112): NADH dehydrogenase [ubiquinone] 1 beta subcomplex subunit 9 isoform X1 [K03965]
* ND-PDSW (115240876): NADH dehydrogenase [ubiquinone] 1 beta subcomplex subunit 10 [K03966]
* ND-B14.5B (115244535): uncharacterized protein LOC115244535 [K03968]
* GAA1 (115235681): glycosylphosphatidylinositol anchor attachment 1 protein isoform X1 [K05289]
* PIG-S (115243910): GPI transamidase component PIG-S [K05291]
* PIG-T (115243057): GPI transamidase component PIG-T isoform X1 [K05292]
* PIG-U (115243468): phosphatidylinositol glycan anchor biosynthesis class U protein [K05293]
* 115237607: cytochrome c-like [K08738]
* CytC (115243016): cytochrome c-2 [K08738]
* NP15.6 (115241191): NADH dehydrogenase [ubiquinone] 1 beta subcomplex subunit 11, mitochondrial [K11351]
* ND-B17.2 (115235558): probable NADH dehydrogenase [ubiquinone] 1 alpha subcomplex subunit 12 [K11352]
* ND-B16.6 (115244653): NADH dehydrogenase [ubiquinone] 1 alpha subcomplex subunit 13 [K11353]
* 115243789: cytochrome P450 307a1-like [K14939]
* Pfrx (115233202): 6-phosphofructo-2-kinase/fructose-2, 6-bisphosphatase 1 isoform X1 [K19029; EC 2.7.1.105, 3.1.3.46]
* 115234425: aromatic-L-amino-acid decarboxylase-like isoform X1 [K22329; EC 4.1.1.25]
* 115234506: LOW QUALITY PROTEIN: aromatic-L-amino-acid decarboxylase-like [K22329; EC 4.1.1.25]

[Modules complete in this genome]
* Serine biosynthesis, glycerate-3P => serine (M00020)
* GABA (gamma-Aminobutyrate) shunt (M00027)
* C10-C20 isoprenoid biosynthesis, non-plant eukaryotes (M00367)
* Methionine degradation (M00035)
* Pyrimidine degradation, uracil => beta-alanine, thymine => 3-aminoisobutanoate (M00046)
* De novo purine biosynthesis, PRPP + glutamine => IMP (M00048)
* Adenine ribonucleotide biosynthesis, IMP => ADP,ATP (M00049)
* Guanine ribonucleotide biosynthesis, IMP => GDP,GTP (M00050)
* Pyrimidine ribonucleotide biosynthesis, UMP => UDP/UTP,CDP/CTP (M00052)
* Inositol phosphate metabolism, PI=> PIP2 => Ins(1,4,5)P3 => Ins(1,3,4,5)P4 (M00130)
* Inositol phosphate metabolism, Ins(1,3,4)P3 => phytate (M00132)
* Polyamine biosynthesis, arginine => ornithine => putrescine (M00134)
* Deoxyribonucleotide biosynthesis, ADP/GDP/CDP/UDP => dATP/dGTP/dCTP/dUTP (M00053)
* Leucine degradation, leucine => acetoacetate + acetyl-CoA (M00036)
* beta-Oxidation, acyl-CoA synthesis (M00086)
* C1-unit interconversion, eukaryotes (M00141)
* Glycosaminoglycan biosynthesis, linkage tetrasaccharide (M00057)
* Glycosaminoglycan biosynthesis, heparan sulfate backbone (M00059)
* Cysteine biosynthesis, homocysteine + serine => cysteine (M00338)
* Tyrosine degradation, tyrosine => homogentisate (M00044)
* NADH dehydrogenase (ubiquinone) Fe-S protein/flavoprotein complex, mitochondria (M00143)
* Succinate dehydrogenase (ubiquinone) (M00148)
* Citrate cycle, first carbon oxidation, oxaloacetate => 2-oxoglutarate (M00010)
* Citrate cycle, second carbon oxidation, 2-oxoglutarate => oxaloacetate (M00011)
* Glycolysis, core module involving three-carbon compounds (M00002)
* Pentose phosphate pathway (Pentose phosphate cycle) (M00004)
* PRPP biosynthesis, ribose-5P => PRPP (M00005)
* Pentose phosphate pathway, oxidative phase, glucose-6P => ribulose-5P (M00006)
* Glycolysis (Embden-Meyerhof pathway), glucose => pyruvate (M00001)
* Glutathione biosynthesis, glutamate => glutathione (M00118)
* Fatty acid elongation in endoplasmic reticulum (M00415)
* Pentose phosphate pathway, non-oxidative phase, fructose-6P => ribose-5P (M00007)
* Citrate cycle (TCA cycle, Krebs cycle) (M00009)
* Malonate semialdehyde pathway, propanoyl-CoA => acetyl-CoA (M00013)
* Glucuronate pathway (uronate pathway) (M00014)
* Proline biosynthesis, glutamate => proline (M00015)
* Coenzyme A biosynthesis, pantothenate => CoA (M00120)
* C5 isoprenoid biosynthesis, mevalonate pathway (M00095)
* Acylglycerol degradation (M00098)
* Sphingosine biosynthesis (M00099)
* Sphingosine degradation (M00100)
* Cytochrome bc1 complex respiratory unit (M00151)
* UDP-Glc biosynthesis, Glc => UDP-Glc (M00549)
* Glycine cleavage system (M00621)
* Galactose degradation, Leloir pathway, galactose => alpha-D-glucose-1P (M00632)
* UDP-Gal biosynthesis, Gal => UDP-Gal (M00554)
* N-glycosylation by oligosaccharyltransferase (M00072)
* N-glycan precursor trimming (M00073)
* Fatty acid biosynthesis, initiation (M00082)
* Fatty acid biosynthesis, elongation (M00083)
* Pyruvate oxidation, pyruvate => acetyl-CoA (M00307)
* Fatty acid elongation in mitochondria (M00085)
* beta-Oxidation (M00087)
* Triacylglycerol biosynthesis (M00089)
* Phosphatidylcholine (PC) biosynthesis, choline => PC (M00090)
* Phosphatidylethanolamine (PE) biosynthesis, ethanolamine => PE (M00092)
* Ceramide biosynthesis (M00094)
* beta-Oxidation, peroxisome, VLCFA (M00861)
* Heme biosynthesis, animals and fungi, glycine => heme (M00868)
* Tetrahydrobiopterin biosynthesis, GTP => BH4 (M00842)
* Glycogen degradation, glycogen => glucose-6P (M00855)
* Glycogen biosynthesis, glucose-1P => glycogen/starch (M00854)
* Lipoic acid biosynthesis, eukaryotes, octanoyl-ACP => dihydrolipoyl-H (M00882)
* Lipoic acid biosynthesis, animals and bacteria, octanoyl-ACP => dihydrolipoyl-H => dihydrolipoyl-E2 (M00883)
* Molybdenum cofactor biosynthesis, GTP => molybdenum cofactor (M00880)
* UDP-GlcNAc biosynthesis, eukaryotes, Fru-6P => UDP-GlcNAc (M00892)
* Proline degradation, proline => glutamate (M00970)
* Proline metabolism (M00972)
* Guanine ribonucleotide degradation, GMP => Urate (M00959)
* Adenine ribonucleotide degradation, AMP => Urate (M00958)
* GDP-L-Fuc biosynthesis, GDP-Man => GDP-L-Fuc (M01016)
* Molting hormone biosynthesis, insects, 2,22,25-trideoxyecdysone => ecdysone => 20-hydroxyecdysone (M01013)
* UDP-GlcNAc biosynthesis, GlcNAc => UDP-GlcNAc (M01003)
* GDP-Man biosynthesis, Man => GDP-Man (M01015)
* Juvenile hormone biosynthesis, insects, farnesyl-PP => juvenile hormone III (M01047)
* GDP-Man biosynthesis, Fru-6P => GDP-Man (M01000)

[Related pathways]
* Glycolysis / Gluconeogenesis; Citrate cycle (TCA cycle); Pentose phosphate pathway; Pentose and glucuronate interconversions; Fructose and mannose metabolism; Galactose metabolism; Ascorbate and aldarate metabolism; Fatty acid biosynthesis; Fatty acid elongation; Fatty acid degradation; Steroid biosynthesis; Ubiquinone and other terpenoid-quinone biosynthesis; Oxidative phosphorylation; Arginine biosynthesis; Purine metabolism; Caffeine metabolism; Pyrimidine metabolism; Alanine, aspartate and glutamate metabolism; Glycine, serine and threonine metabolism; Cysteine and methionine metabolism; Valine, leucine and isoleucine degradation; Valine, leucine and isoleucine biosynthesis; Lysine degradation; Arginine and proline metabolism; Histidine metabolism; Tyrosine metabolism; Phenylalanine metabolism; Tryptophan metabolism; Phenylalanine, tyrosine and tryptophan biosynthesis; beta-Alanine metabolism; Taurine and hypotaurine metabolism; Phosphonate and phosphinate metabolism; Selenocompound metabolism; D-Amino acid metabolism; Glutathione metabolism; Starch and sucrose metabolism; N-Glycan biosynthesis; Other glycan degradation; Mucin type O-glycan biosynthesis; Various types of N-glycan biosynthesis; Other types of O-glycan biosynthesis; Mannose type O-glycan biosynthesis; Amino sugar and nucleotide sugar metabolism; Glycosaminoglycan degradation; Glycosaminoglycan biosynthesis - chondroitin sulfate / dermatan sulfate; Glycosaminoglycan biosynthesis - heparan sulfate / heparin; Glycerolipid metabolism; Inositol phosphate metabolism; Glycosylphosphatidylinositol (GPI)-anchor biosynthesis; Glycerophospholipid metabolism; Ether lipid metabolism; Arachidonic acid metabolism; alpha-Linolenic acid metabolism; Sphingolipid metabolism; Glycosphingolipid biosynthesis - lacto and neolacto series; Glycosphingolipid biosynthesis - globo and isoglobo series; Glycosphingolipid biosynthesis - ganglio series; Pyruvate metabolism; Glyoxylate and dicarboxylate metabolism; Propanoate metabolism; Butanoate metabolism; One carbon pool by folate; Thiamine metabolism; Riboflavin metabolism; Vitamin B6 metabolism; Nicotinate and nicotinamide metabolism; Pantothenate and CoA biosynthesis; Biotin metabolism; Lipoic acid metabolism; Folate biosynthesis; Retinol metabolism; Porphyrin metabolism; Terpenoid backbone biosynthesis; Nitrogen metabolism; Sulfur metabolism; Metabolism of xenobiotics by cytochrome P450; Insect hormone biosynthesis; Drug metabolism - cytochrome P450; Drug metabolism - other enzymes; Biosynthesis of unsaturated fatty acids
